# Cardiolipin Biosynthesis CL(14:0/a-17:0/19:0/24:0) (SMP0202751, PW204444)

Organism: Homo sapiens
Category: Metabolic

## Summary
Cardiolipin (CL) is an important component of the inner mitochondrial membrane where it constitutes about 20% of the total lipid composition. It is essential for the optimal function of numerous enzymes that are involved in mitochondrial energy metabolism (Wikipedia). Cardiolipin biosynthesis occurs mainly in the mitochondria, but there also exists an alternative synthesis route for CDP-diacylglycerol that takes place in the endoplasmic reticulum. This second route may supplement this pathway. All membrane-localized enzymes are coloured dark green in the image. First, dihydroxyacetone phosphate (or glycerone phosphate) from glycolysis is used by the cytosolic enzyme glycerol-3-phosphate dehydrogenase [NAD(+)] to synthesize sn-glycerol 3-phosphate. Second, the mitochondrial outer membrane enzyme glycerol-3-phosphate acyltransferase esterifies an acyl-group to the sn-1 position of sn-glycerol 3-phosphate to form 1-acyl-sn-glycerol 3-phosphate (lysophosphatidic acid or LPA). Third, the enzyme 1-acyl-sn-glycerol-3-phosphate acyltransferase converts LPA into phosphatidic acid (PA or 1,2-diacyl-sn-glycerol 3-phosphate) by esterifying an acyl-group to the sn-2 position of the glycerol backbone. PA is then transferred to the inner mitochondrial membrane to continue cardiolipin synthesis. Fourth, magnesium-dependent phosphatidate cytidylyltransferase catalyzes the conversion of PA into CDP-diacylglycerol. Fifth, CDP-diacylglycerol--glycerol-3-phosphate 3-phosphatidyltransferase synthesizes phosphatidylglycerophosphate (PGP). Sixth, phosphatidylglycerophosphatase and protein-tyrosine phosphatase dephosphorylates PGP to form phosphatidylglycerol (PG). Last, cardiolipin synthase catalyzes the synthesis of cardiolipin by transferring a phosphatidyl group from a second CDP-diacylglycerol to PG. It requires a divalent metal cation cofactor.

## References
PMID 16678169, PMID 21173190, PMID 22409430, PMID 16460752, PMID 24549054, PMID 7772607, PMID 14702039, PMID 17974005